Degradation of aromatic compounds - Staphylococcus aureus subsp. aureus JKD6159 (CA-MRSA)
KEGG pathway suj01220
Organism: Staphylococcus aureus subsp. aureus JKD6159 (CA-MRSA) (Prokaryotes > Bacteria > Bacilli > Staphylococcus)
Projected from a reference pathway through KEGG orthologs, so not all of it need apply to this organism.
Class: Pathway map

## Reactions
  Catechol => 2-Hydroxymuconate semialdehyde. Catechol + Oxygen <=> 2-Hydroxymuconate semialdehyde (R00816, EC 1.13.11.2). Catalysed by catechol 2,3-dioxygenase: SAA6159_01045, SAA6159_02418.
  2-Hydroxymuconate <=> gamma-Oxalocrotonate (R03966, EC 5.3.2.6). Catalysed by 4-oxalocrotonate tautomerase: SAA6159_01228.
  Acetaldehyde => Acetyl-CoA. Acetaldehyde + CoA + NAD+ <=> Acetyl-CoA + NADH + H+ (R00228, EC 1.2.1.10). Catalysed by acetaldehyde dehydrogenase / alcohol dehydrogenase: adhE (SAA6159_00132).
  4-Methylcatechol => 2-Hydroxy-5-methyl-cis,cis-muconic semialdehyde. 4-Methylcatechol + Oxygen <=> 2-Hydroxy-5-methyl-cis,cis-muconic semialdehyde (R05295, EC 1.13.11.2). Catalysed by catechol 2,3-dioxygenase: SAA6159_01045, SAA6159_02418.
  2-Hydroxy-5-methyl-cis,cis-muconate <=> 2-Oxo-5-methyl-cis-muconate (R05389, EC 5.3.2.6). Catalysed by 4-oxalocrotonate tautomerase: SAA6159_01228.
  2,3-Dihydroxytoluene => 2-Hydroxy-6-keto-2,4-heptadienoate. 2,3-Dihydroxytoluene + Oxygen <=> 2-Hydroxy-6-keto-2,4-heptadienoate (R04089, EC 1.13.11.2). Catalysed by catechol 2,3-dioxygenase: SAA6159_01045, SAA6159_02418.
  3-Vinylcatechol => 2-Hydroxy-6-oxoocta-2,4,7-trienoate. 3-Vinylcatechol + Oxygen <=> 2-Hydroxy-6-oxoocta-2,4,7-trienoate (R05404, EC 1.13.11.2). Catalysed by catechol 2,3-dioxygenase: SAA6159_01045, SAA6159_02418.
  1-Hydroxymethylnaphthalene => 1-Naphthaldehyde. 1-Hydroxymethylnaphthalene + NAD+ <=> 1-Naphthaldehyde + NADH + H+ (R06917, EC 1.1.1.1). Catalysed by acetaldehyde dehydrogenase / alcohol dehydrogenase: adhE; alcohol dehydrogenase, propanol-preferring: adhP (SAA6159_00562).
  (2-Naphthyl)methanol => 2-Naphthaldehyde. (2-Naphthyl)methanol + NAD+ <=> 2-Naphthaldehyde + NADH + H+ (R06927, EC 1.1.1.1). Catalysed by acetaldehyde dehydrogenase / alcohol dehydrogenase: adhE; alcohol dehydrogenase, propanol-preferring: adhP.
